Vibrio vulnificus YJ016 SEED model (ModelSEED/ProjectNotebooks): Arginine Biosynthesis
Organism: Vibrio vulnificus YJ016
8 reactions and 8 genes.

1. N2-Acetyl-L-ornithine:2-oxoglutarate aminotransferase, EC 2.6.1.11
   2-Oxoglutarate + N-Acetylornithine <=> L-Glutamate + 2-Acetamido-5-oxopentanoate  (cytosol)
   Genes: peg.3120

2. Acetyl-CoA:L-glutamate N-acetyltransferase, EC 2.3.1.1
   Acetyl-CoA + L-Glutamate => CoA + H+ + N-Acetyl-L-glutamate  (cytosol)
   Genes: peg.3065

3. ATP:N-acetyl-L-glutamate 5-phosphotransferase, EC 2.7.2.8
   ATP + H+ + N-Acetyl-L-glutamate <=> ADP + n-acetylglutamyl-phosphate  (cytosol)
   Genes: peg.5577

4. N-Acetyl-L-glutamate-5-semialdehyde:NADP+ 5-oxidoreductase, EC 1.2.1.38
   NADPH + n-acetylglutamyl-phosphate => NADP + Phosphate + 2-Acetamido-5-oxopentanoate  (cytosol)
   Genes: peg.3068

5. N2-Acetyl-L-ornithine amidohydrolase, EC 3.5.1.14
   H2O + N-Acetylornithine <=> Acetate + Ornithine  (cytosol)
   Genes: peg.3069

6. Carbamoyl-phosphate:L-ornithine carbamoyltransferase, EC 2.1.3.3
   Ornithine + Carbamoylphosphate => Phosphate + 2 H+ + Citrulline  (cytosol)
   Genes: peg.2986

7. L-Citrulline:L-aspartate ligase (AMP-forming), EC 6.3.4.5
   ATP + L-Aspartate + Citrulline <=> PPi + AMP + L-Argininosuccinate  (cytosol)
   Genes: peg.3066 or peg.3546

8. N-(L-Argininosuccinate) arginie-lyase, EC 4.3.2.1
   L-Argininosuccinate <=> L-Arginine + Fumarate  (cytosol)
   Genes: peg.3065

Genes: peg.3065, peg.3120, peg.3068, peg.3066, peg.3546, peg.2986, peg.3069, peg.5577